Pseudomonas putida KT2440 (brsynth/rptools): seed:Histidine Degradation/Histidine to Glutamate
Organism: Pseudomonas putida KT2440
5 reactions and 5 genes.

reaction | equation | compartment | EC | gene rule | PMID
RBC34FA4D | L-histidine -> NH4(+) + trans-urocanate | cytoplasm | 4.3.1.3 | HUTH_PSEPK | -
R433748A3 | H2O + trans-urocanate -> 4-imidazolone-5-propanoate | cytoplasm | 4.2.1.49 | HUTU_PSEPK | -
R4A2BD974 | H2O + 4-imidazolone-5-propanoate -> N-formimidoyl-L-glutamate | cytoplasm | 3.5.2.7 | HUTI_PSEPK | -
RBF9973C8 | H2O + N-formimidoyl-L-glutamate -> N-formyl-L-glutamate + NH4(+) | cytoplasm | 3.5.3.13 | Q88CZ3_PSEPK | -
R30F04FA7 | N-formyl-L-glutamate + H2O -> formate + L-glutamate | cytoplasm | 3.5.1.68 | Q88D00_PSEPK | -